Recon2.2_FBC_trimmed_final (PhysiCelldFBA/dfba_sbml_models): Transport, Peroxisomal
Organism: an organism or community that the file does not name
89 reactions and 9 genes.
The model file names no subsystems; reactions are grouped by the subsystem or pathway that their identifiers have in BiGG, VMH, KEGG or MetaCyc, so a group may be only a fragment of its pathway.

1. acetoacetate intracellular transport unknown mechanism (ACACtx)
   acetoacetate [cytoplasm] <=> acetoacetate [peroxisome]

2. fatty acid intracellular transport (ADRNCOAtx)
   (7Z,10Z,13Z,16Z)-docosatetraenoyl-CoA(4-) [cytoplasm] <=> (7Z,10Z,13Z,16Z)-docosatetraenoyl-CoA(4-) [peroxisome]

3. AMP transporter, peroxisome (AMPtp)
   AMP(2-) [cytoplasm] <=> AMP(2-) [peroxisome]

4. fatty acid intracellular transport (ARACHCOAtx)
   icosanoyl-CoA [cytoplasm] <=> icosanoyl-CoA [peroxisome]

5. fatty acid intracellular transport (ARACHDCOAtx)
   arachidonoyl-CoA(4-) [cytoplasm] <=> arachidonoyl-CoA(4-) [peroxisome]

6. ATP transporter, peroxisomal (ATPtx)
   ATP(4-) [cytoplasm] <=> ATP(4-) [peroxisome]

7. fatty acid intracellular transport (C226COAtx)
   docosahexaenoyl-CoA(4-) [cytoplasm] <=> docosahexaenoyl-CoA(4-) [peroxisome]

8. fatty acid intracellular transport (CLPNDCOAtx)
   (7Z,10Z,13Z,16Z,19Z)-docosapentaenoyl-CoA(4-) [cytoplasm] <=> (7Z,10Z,13Z,16Z,19Z)-docosapentaenoyl-CoA(4-) [peroxisome]

9. CO2 peroxisomal transport (CO2tp)
   CO2 [cytoplasm] <=> CO2 [peroxisome]

10. coenzyme A transport, peroxisomal (COAtp)
   coenzyme A(4-) [cytoplasm] <=> coenzyme A(4-) [peroxisome]

11. esterification of butyrylcoa to butyrylcarnitine for transport (C4x)
   butyryl-CoA(4-) + (R)-carnitine <=> O-butanoylcarnitine + coenzyme A(4-)  (peroxisome)
   Genes: HGNC_2366

12. transport of bytyrylcarnitine from peroxisomes (C4tcx)
   O-butanoylcarnitine [peroxisome] <=> O-butanoylcarnitine [cytoplasm]
   Genes: HGNC_1421

13. esterification of of hexanoylcoa for transport  into cytosol (C6COAt)
   (R)-carnitine + hexanoyl-CoA(4-) <=> O-hexanoylcarnitine + coenzyme A(4-)  (peroxisome)
   Genes: HGNC_2366

14. transport of hexanoylcarnitine into cytosol (C6CRNtcx)
   O-hexanoylcarnitine [peroxisome] <=> O-hexanoylcarnitine [cytoplasm]
   Genes: HGNC_1421

15. carnitine transport peroxisome to mitochondria (CRNtx)
   O-(4,8-dimethylnonanoyl)carnitine [peroxisome] <=> O-(4,8-dimethylnonanoyl)carnitine [mitochondrion]

16. fatty acid intracellular transport (DCSPTN1COAtx)
   docosa-4,7,10,13,16-pentaenoyl coenzyme A [cytoplasm] <=> docosa-4,7,10,13,16-pentaenoyl coenzyme A [peroxisome]

17. bile acid intracellular transport (DGCHOLtx)
   glycochenodeoxycholate [peroxisome] <=> glycochenodeoxycholate [cytoplasm]

18. lipid, flip-flop intracellular transport (DHCHOLESTANATEtm)
   3alpha,7alpha-dihydroxy-5beta-cholestan-26-oic acid [mitochondrion] <=> 3alpha,7alpha-dihydroxy-5beta-cholestan-26-oic acid [peroxisome]

19. FADH2 transporter, peroxisomal (FADH2tx)
   FADH2(2-) [cytoplasm] <=> FADH2(2-) [peroxisome]

20. FAD transporter, peroxisomal (FADtx)
   FAD [cytoplasm] <=> FAD [peroxisome]

21. lipid, flip-flop intracellular transport (FRDPtc)
   2-trans,6-trans-farnesyl diphosphate(3-) [peroxisome] <=> 2-trans,6-trans-farnesyl diphosphate(3-) [cytoplasm]

22. lipid, flip-flop intracellular transport (FRDPtr)
   2-trans,6-trans-farnesyl diphosphate(3-) [peroxisome] <=> 2-trans,6-trans-farnesyl diphosphate(3-) [endoplasmic reticulum]

23. bile acid intracellular transport (GCHOLAtx)
   glycocholate [peroxisome] <=> glycocholate [cytoplasm]

24. glyoxylate transport, peroxisomal (GLXtp)
   glyoxylate [cytoplasm] <=> glyoxylate [peroxisome]

25. glycolate transport into peroxisome (GLYCLTtp)
   glycolate [cytoplasm] => glycolate [peroxisome]

26. glycine passive transport to peroxisome (GLYtp)
   glycine [cytoplasm] <=> glycine [peroxisome]

27. hydrogen peroxide peroxisomal transport via diffusion (H2O2tp)
   hydrogen peroxide [cytoplasm] <=> hydrogen peroxide [peroxisome]

28. H2O transport, peroxisomal (H2Otp)
   H2O [cytoplasm] <=> H2O [peroxisome]

29. hdd2coa intracellular transport (HDD2COAtx)
   (E)-hexadec-2-enoyl-CoA(4-) [cytoplasm] <=> (E)-hexadec-2-enoyl-CoA(4-) [peroxisome]

30. Hydroxymethylglutaryl-CoA reversible peroxisomal transport (HMGCOAtx)
   (3S)-3-hydroxy-3-methylglutaryl-CoA [cytoplasm] <=> (3S)-3-hydroxy-3-methylglutaryl-CoA [peroxisome]

31. hydroxypyruate transport, peroxisomal (HPYRtp)
   3-hydroxypyruvate [cytoplasm] <=> 3-hydroxypyruvate [peroxisome]

32. H transporter, peroxisome (Htx)
   H+ [cytoplasm] <=> H+ [peroxisome]

33. hypoxanthine diffusion in peroxisome (HXANtx)
   hypoxanthine [cytoplasm] => hypoxanthine [peroxisome]

34. Isopentenyl diphosphate transport (peroxisome) (IPDPtx)
   isopentenyl diphosphate(3-) [peroxisome] <=> isopentenyl diphosphate(3-) [cytoplasm]

35. fatty acid intracellular transport (LGNCCOAtx)
   tetracosanoyl-CoA(4-) [cytoplasm] <=> tetracosanoyl-CoA(4-) [peroxisome]

36. NADH transporter, peroxisome (NADHtpu)
   NADH(2-) [cytoplasm] => NADH(2-) [peroxisome]

37. NADPH transporter, peroxisome (NADPHtxu)
   NADPH(4-) [cytoplasm] => NADPH(4-) [peroxisome]

38. NADP transporter, peroxisome (NADPtxu)
   NADP(3-) [peroxisome] => NADP(3-) [cytoplasm]

39. sodium transport via diffusion (perioxisome) (NAtx)
   sodium(1+) [cytoplasm] <=> sodium(1+) [peroxisome]

40. ammonia peroxisomal transport (NH4tp)
   ammonium [cytoplasm] <=> ammonium [peroxisome]

41. fatty acid intracellular transport (NRVNCCOAtx)
   (15Z)-tetracosenoyl-CoA(4-) [cytoplasm] <=> (15Z)-tetracosenoyl-CoA(4-) [peroxisome]

42. O2  transport, peroxisomal (O2tp)
   dioxygen [cytoplasm] <=> dioxygen [peroxisome]

43. fatty acid intracellular transport (OCCOAtx)
   octanoyl-CoA(4-) [cytoplasm] <=> octanoyl-CoA(4-) [peroxisome]

44. fatty acid intracellular transport (ODECOAtx)
   oleoyl-CoA(4-) [cytoplasm] <=> oleoyl-CoA(4-) [peroxisome]

45. oxalate transport out of peroxisome (OXAtp)
   oxalate(2-) [peroxisome] => oxalate(2-) [cytoplasm]

46. Diphosphate transporter, peroxisome (PPItx)
   diphosphate(3-) [cytoplasm] <=> diphosphate(3-) [peroxisome]

47. pristanal peroxisomal transport (PRISTANALtx)
   Pristanal c [peroxisome] <=> Pristanal c [cytoplasm]

48. prist peroxisomal transport (PRISTtx)
   pristanic acid [peroxisome] <=> pristanic acid [cytoplasm]

49. Sterol carrier protein 2 (SCP21x)
   phytanoyl-CoA(4-) [cytoplasm] <=> phytanoyl-CoA(4-) [peroxisome]
   Genes: HGNC_10606

50. Sterol carrier protein 2 (SCP22x)
   4,8 dimethylnonanoyl-CoA [cytoplasm] <=> 4,8 dimethylnonanoyl-CoA [peroxisome]
   Genes: HGNC_10606

51. L-serine transport, peroxisomal (SERtp)
   L-serine [cytoplasm] <=> L-serine [peroxisome]

52. bile acid intracellular transport (TCHOLAtx)
   taurocholate [peroxisome] <=> taurocholate [cytoplasm]

53. bile acid intracellular transport (TDCHOLAtx)
   taurochenodeoxycholate [peroxisome] <=> taurochenodeoxycholate [cytoplasm]

54. lipid, flip-flop intracellular transport (THCHOLSTOICtm)
   3alpha,7alpha,12alpha-trihydroxy-5beta-cholestan-26-oic acid [mitochondrion] <=> 3alpha,7alpha,12alpha-trihydroxy-5beta-cholestan-26-oic acid [peroxisome]

55. fatty acid intracellular transport (TMNDNCCOAtx)
   (5Z,8Z,11Z,14Z,17Z)-icosapentaenoyl-CoA(4-) [cytoplasm] <=> (5Z,8Z,11Z,14Z,17Z)-icosapentaenoyl-CoA(4-) [peroxisome]

56. urate export from peroxisome (URATEtx)
   7,9-dihydro-1H-purine-2,6,8(3H)-trione [peroxisome] => 7,9-dihydro-1H-purine-2,6,8(3H)-trione [cytoplasm]

57. xanthine diffusion in peroxisome (XANtx)
   9H-xanthine [cytoplasm] => 9H-xanthine [peroxisome]

58. Neurotransmitter:Sodium Symporter (NSS) TCDB:2.A.22.3.3 (r0934)
   taurine [cytoplasm] => taurine [peroxisome]
   Genes: HGNC_11052

59. MCT 1 Transport reaction (r0954)
   (R)-mevalonate [cytoplasm] <=> (R)-mevalonate [peroxisome]
   Genes: HGNC_10922

60. Postulated transport reaction (r1012)
   ATP(4-) [endoplasmic reticulum] + 3alpha,7alpha-dihydroxy-5beta-cholestan-26-oyl-CoA [endoplasmic reticulum] + H2O [endoplasmic reticulum] => ADP(3-) [endoplasmic reticulum] + 3alpha,7alpha-dihydroxy-5beta-cholestan-26-oyl-CoA [peroxisome] + H+ [endoplasmic reticulum] + phosphate [endoplasmic reticulum]

61. Postulated transport reaction (r1014)
   ATP(4-) [endoplasmic reticulum] + (25R)-3alpha,7alpha,12alpha-trihydroxy-5beta-cholestan-26-oyl-CoA(4-) [endoplasmic reticulum] + H2O [endoplasmic reticulum] => ADP(3-) [endoplasmic reticulum] + (25R)-3alpha,7alpha,12alpha-trihydroxy-5beta-cholestan-26-oyl-CoA(4-) [peroxisome] + H+ [endoplasmic reticulum] + phosphate [endoplasmic reticulum]

62. Postulated transport reaction (r1019)
   chenodeoxycholoyl-CoA [peroxisome] <=> chenodeoxycholoyl-CoA [cytoplasm]

63. Active transport (r1148)
   2-oxoglutarate(2-) [cytoplasm] + isocitrate(3-) [peroxisome] <=> 2-oxoglutarate(2-) [peroxisome] + isocitrate(3-) [cytoplasm]

64. Postulated transport reaction (r1292)
   propionyl-CoA(4-) [cytoplasm] <=> propionyl-CoA(4-) [peroxisome]

65. ATP-binding Cassette (ABC) TCDB:3.A.1.203.3 (r2499)
   ATP(4-) [cytoplasm] + H2O [cytoplasm] + propionyl-CoA(4-) [cytoplasm] => ADP(3-) [cytoplasm] + H+ [cytoplasm] + phosphate [cytoplasm] + propionyl-CoA(4-) [peroxisome]
   Genes: HGNC_61

66. ADP transporter, peroxisomal (ADPtx)
   ADP(3-) [cytoplasm] <=> ADP(3-) [peroxisome]

67. ATP-binding Cassette (ABC) TCDB:3.A.1.203.3 (r2502)
   ATP(4-) [cytoplasm] + H2O [cytoplasm] + linoleoyl-CoA [cytoplasm] => ADP(3-) [cytoplasm] + H+ [cytoplasm] + linoleoyl-CoA [peroxisome] + phosphate [cytoplasm]
   Genes: HGNC_61

68. ATP-binding Cassette (ABC) TCDB:3.A.1.203.3 (r2503)
   arachidonoyl-CoA(4-) [cytoplasm] + ATP(4-) [cytoplasm] + H2O [cytoplasm] => ADP(3-) [cytoplasm] + arachidonoyl-CoA(4-) [peroxisome] + H+ [cytoplasm] + phosphate [cytoplasm]
   Genes: HGNC_61

69. Major Facilitator(MFS) TCDB:2.A.1.13.1 (r2516)
   H+ [peroxisome] + (S)-lactate [peroxisome] <=> H+ [cytoplasm] + (S)-lactate [cytoplasm]
   Genes: HGNC_10922

70. ATP-binding Cassette (ABC) TCDB:3.A.1.203.1 (r2517)
   ATP(4-) [cytoplasm] + H2O [cytoplasm] + 3alpha,7alpha,12alpha-trihydroxy-5beta-cholestan-26-oic acid [cytoplasm] => ADP(3-) [cytoplasm] + H+ [cytoplasm] + phosphate [cytoplasm] + 3alpha,7alpha,12alpha-trihydroxy-5beta-cholestan-26-oic acid [peroxisome]
   Genes: HGNC_67

71. ATP-binding Cassette (ABC) TCDB:3.A.1.203.1 (r2518)
   ATP(4-) [cytoplasm] + 3alpha,7alpha-dihydroxy-5beta-cholestan-26-oic acid [cytoplasm] + H2O [cytoplasm] => ADP(3-) [cytoplasm] + 3alpha,7alpha-dihydroxy-5beta-cholestan-26-oic acid [peroxisome] + H+ [cytoplasm] + phosphate [cytoplasm]
   Genes: HGNC_67

72. transport of dimethylnonanoylcarnitine from peroxisomes to cytosol (C9BRxtc)
   O-(4,8-dimethylnonanoyl)carnitine [peroxisome] <=> O-(4,8-dimethylnonanoyl)carnitine [cytoplasm]
   Genes: HGNC_1421

73. transport of docosapentenoylcoa into peroxisomes. (DCSPTN1COAtxc)
   ATP(4-) [cytoplasm] + docosa-4,7,10,13,16-pentaenoyl coenzyme A [cytoplasm] + H2O [cytoplasm] => ADP(3-) [cytoplasm] + docosa-4,7,10,13,16-pentaenoyl coenzyme A [peroxisome] + H+ [cytoplasm] + phosphate [cytoplasm]
   Genes: HGNC_61 and HGNC_66

74. transport of nervonylcoa into peroxisomes (NRVNCCOAtxc)
   ATP(4-) [cytoplasm] + H2O [cytoplasm] + (15Z)-tetracosenoyl-CoA(4-) [cytoplasm] => ADP(3-) [cytoplasm] + H+ [cytoplasm] + (15Z)-tetracosenoyl-CoA(4-) [peroxisome] + phosphate [cytoplasm]
   Genes: HGNC_61 and HGNC_66

75. transport of phytanoylcoa from cytosol to peroxisomes. (SCP21cx)
   ATP(4-) [cytoplasm] + H2O [cytoplasm] + phytanoyl-CoA(4-) [cytoplasm] => ADP(3-) [cytoplasm] + H+ [cytoplasm] + phytanoyl-CoA(4-) [peroxisome] + phosphate [cytoplasm]
   Genes: HGNC_67

76. transport of Stearoyl-CoA from cytosol to peroxisomes (STCOATxc)
   ATP(4-) [cytoplasm] + H2O [cytoplasm] + stearoyl-CoA(4-) [cytoplasm] => ADP(3-) [cytoplasm] + H+ [cytoplasm] + phosphate [cytoplasm] + stearoyl-CoA(4-) [peroxisome]
   Genes: HGNC_61

77. transport of stearidonylcoa into peroxisomes. (STRDNCCOAtxc)
   ATP(4-) [cytoplasm] + H2O [cytoplasm] + (6Z,9Z,12Z,15Z)-octadecatetraenoyl-CoA(4-) [cytoplasm] => ADP(3-) [cytoplasm] + H+ [cytoplasm] + phosphate [cytoplasm] + (6Z,9Z,12Z,15Z)-octadecatetraenoyl-CoA(4-) [peroxisome]
   Genes: HGNC_61

78. Lactate transport (LACLt)
   (S)-lactate [peroxisome] => (S)-lactate [cytoplasm]

79. transport of NAD into peroxisome (NADtx)
   NAD(1-) [cytoplasm] <=> NAD(1-) [peroxisome]

80. carnitine-propcarnitine carrier, peroxisomal (CRNCAR3tp)
   (R)-carnitine [cytoplasm] + O-propanoylcarnitine [peroxisome] => (R)-carnitine [peroxisome] + O-propanoylcarnitine [cytoplasm]

81. Facilitated diffusion (r1006)
   O-malonylcarnitine [cytoplasm] + (R)-carnitine [peroxisome] => O-malonylcarnitine [peroxisome] + (R)-carnitine [cytoplasm]

82. carnitine-acetylcarnitine carrier, peroxisomal (CRNCARtp)
   O-acetyl-L-carnitine [peroxisome] + (R)-carnitine [cytoplasm] => O-acetyl-L-carnitine [cytoplasm] + (R)-carnitine [peroxisome]
   Genes: HGNC_2342

83. COT Facilitated diffusion (r0997)
   O-octanoyl-L-carnitine [peroxisome] + (R)-carnitine [cytoplasm] => O-octanoyl-L-carnitine [cytoplasm] + (R)-carnitine [peroxisome]
   Genes: HGNC_2366

84. Facilitated diffusion (r1003)
   (R)-carnitine [cytoplasm] + O-linoelaidylcarnitine [peroxisome] => (R)-carnitine [peroxisome] + O-linoelaidylcarnitine [cytoplasm]

85. Facilitated diffusion (r1007)
   C20:4 carnitine [endoplasmic reticulum] + (R)-carnitine [cytoplasm] <=> C20:4 carnitine [cytoplasm] + (R)-carnitine [endoplasmic reticulum]

86. pristcoa peroxisomal transport (PRISTCOAtx)
   pristanoyl-CoA [peroxisome] <=> pristanoyl-CoA [cytoplasm]

87. transport of pristanoylcoa from cytosol to peroxisomes. (PRISTCOAtcx)
   ATP(4-) [cytoplasm] + H2O [cytoplasm] + pristanoyl-CoA [cytoplasm] => ADP(3-) [cytoplasm] + H+ [cytoplasm] + phosphate [cytoplasm] + pristanoyl-CoA [peroxisome]
   Genes: HGNC_67

88. Postulated transport reaction (r0990)
   choloyl-CoA(4-) [peroxisome] <=> choloyl-CoA(4-) [cytoplasm]

89. ATP-binding Cassette (ABC) TCDB:3.A.1.203.3 (r2501)
   ATP(4-) [cytoplasm] + choloyl-CoA(4-) [cytoplasm] + H2O [cytoplasm] => ADP(3-) [cytoplasm] + choloyl-CoA(4-) [peroxisome] + H+ [cytoplasm] + phosphate [cytoplasm]
   Genes: HGNC_61